L_rhamnosus_GG (BioSystemsUM/lab_models): Purine metabolism
Organism: an organism or community that the file does not name
10 reactions and 4 genes.
The model file names no subsystems; reactions are grouped by the subsystem or pathway that their identifiers have in BiGG, VMH, KEGG or MetaCyc, so a group may be only a fragment of its pathway.

reaction | equation | compartment | EC | gene rule | PMID
Nucleoside-diphosphate kinase (ATP:IDP), nuclear | ATP + IDP → ADP + ITP | cytoplasm | 2.7.4.6 | LG01162 | -
Nucleoside-diphosphate kinase (ATP:dADP), nuclear | ATP + DADP → ADP + DATP | cytoplasm | 2.7.4.6 | LG01162 | -
Nucleoside-diphosphate kinase (ATP:dCDP), nuclear | ATP + DCDP → ADP + DCTP | cytoplasm | 2.7.4.6 | LG01162 | -
Nucleoside-diphosphate kinase (ATP:dUDP), nuclear | ATP + DUDP → ADP + DUTP | cytoplasm | 2.7.4.6 | LG01162 | -
Nucleoside-diphosphate kinase (ATP:dTDP), nuclear | ATP + DTDP → ADP + DTTP | cytoplasm | 2.7.4.6 | LG01162 | -
Nucleoside-diphosphate kinase (ATP:CDP),nuclear | ATP + CDP → ADP + CTP | cytoplasm | 2.7.4.6 | LG01162 | -
Adenine phosphoribosyltransferase | 5-Amino-1-(5-Phospho-D-ribosyl)imidazole-4-carboxamide + Diphosphate ⇌ 5 Amino 4 imidazolecarboxyamide + 5-Phospho-alpha-D-ribose 1-diphosphate | cytoplasm | 2.4.2.7 | LG00201 | -
Nucleoside-diphosphate kinase (ATP:UDP), nuclear | ATP + UDP ⇌ ADP + UTP | cytoplasm | 2.7.4.6 | LG01162 | -
Deoxyguanosine kinase | ATP + Deoxyguanosine → ADP + DGMP + H+ | cytoplasm | 2.7.1.113, 2.7.1.145, 2.7.1.74 | LG01222 | -
ATP:AMP phosphotransferase, chloroplast | AMP + ATP → 2 ADP | cytoplasm | 2.7.4.3 | LG02466 | -

Genes: LG01162, LG00201, LG01222, LG02466